starch degradation II in Ectocarpus
Subsystem of phaeogem Ectocarpus sp2 MALE, a genome-scale metabolic model of Ectocarpus. It holds 5 reactions and 10 genes.

1. RXN-12203
   starch + ATP + H2O => a 6-phosphogluco-amylopectin + AMP + phosphate  (cytosol)
   Genes: (Ecto_sp2_M_contig2406_6704_1) or (Ecto_sp2_M_contig2081_5741_1) or (Ecto_sp2_M_contig3646_9318_1) or (Ecto_sp2_M_contig15322_3522_1) or (Ecto_sp2_M_contig2406_6704_1 and Ecto_sp2_M_contig15322_3522_1)

2. RXN-12278
   an exposed unphosphorylated, unbranched malto-oligosaccharide tail on amylopectin + H2O => amylopectin + maltose  (cytosol)
   Genes: (Ecto_sp2_M_contig2975_8050_1) or (Ecto_sp2_M_contig3670_9360_1 and Ecto_sp2_M_contig2975_8050_1) or (Ecto_sp2_M_contig3670_9360_1)

3. RXN-12279
   an exposed unphosphorylated, unbranched malto-oligosaccharide tail on amylopectin + H2O => maltose + an exposed unphosphorylated, (α-1,6)-branched malto-oligosaccharide tail on amylopectin  (cytosol)
   Genes: (Ecto_sp2_M_contig2975_8050_1) or (Ecto_sp2_M_contig3670_9360_1 and Ecto_sp2_M_contig2975_8050_1) or (Ecto_sp2_M_contig3670_9360_1)

4. RXN-12384
   a linear malto-oligosaccharide + H2O => a linear malto-oligosaccharide + maltose  (cytosol)
   Genes: (Ecto_sp2_M_contig3670_9360_1 and Ecto_sp2_M_contig2975_8050_1) or (Ecto_sp2_M_contig2975_8050_1) or (Ecto_sp2_M_contig3670_9360_1)

5. RXN-12391
   a glucan + maltotriose <=> a glucan + D-glucopyranose  (cytosol)
   Genes: (Ecto_sp2_M_contig6345_13195_1 and Ecto_sp2_M_contig6345_13196_1 and Ecto_sp2_M_contig6345_13197_1 and Ecto_sp2_M_contig1733_4468_1) or (Ecto_sp2_M_contig6345_13197_1) or (Ecto_sp2_M_contig1733_4468_1)